Inositol phosphate metabolism in an organism or community that the file does not name
Subsystem of SR_LR (itsamit/BovineGut), a genome-scale metabolic model of an organism or community that the file does not name. It holds 6 reactions and 5 genes.
The model file names no subsystems; reactions are grouped by the subsystem or pathway that their identifiers have in BiGG, VMH, KEGG or MetaCyc, so a group may be only a fragment of its pathway.

1. ATP:1D-myo-inositol-1,3,4-trisphosphate 5-phosphotransferase (rxn02456_c0sr), EC 2.7.1.134, 2.7.1.159
   Inositol 1,3,4-trisphosphate + ATP ⇌ Inositol 1,3,4,5-tetrakisphosphate + ADP  (c0sr)
   Genes: fig|6666666.1104745.peg.193 or fig|6666666.1104745.peg.1081

2. ATP:1D-myo-inositol-1,4,5-trisphosphate 3-phosphotransferase (rxn02460_c0sr), EC 2.7.1.127
   Ins(1,4,5)P3 + ATP ⇌ ADP + Inositol 1,3,4,5-tetrakisphosphate  (c0sr)
   Genes: fig|6666666.1104745.peg.2172

3. ATP:1D-myo-inositol-1,3,4-trisphosphate 6-phosphotransferase (rxn02457_c0sr), EC 2.7.1.159
   ATP + Inositol 1,3,4-trisphosphate ⇌ Inositol 1,3,4,6-tetrakisphosphate + ADP  (c0sr)
   Genes: fig|6666666.1104745.peg.193 or fig|6666666.1104745.peg.1081

4. 3D 3 54 Trihydroxycyclohexane 1 2 dione acylhydrolase decyclizing (rxn12147_c0sr), EC 3.7.1.-, 3.7.1.22
   DKDI + H2O → 5-Deoxy glucuronic acid + H+  (c0sr)
   Genes: fig|6666666.1104745.peg.1707

5. 1D myo Inositol 1 phosphate phosphohydrolase (rxn00881_c0lr), EC 3.1.3.25
   Inositol 1-phosphate + H2O → L-Inositol + Phosphate  (c0lr)
   Genes: fig|6666666.1104740.peg.1827

6. 1D myo Inositol 4 phosphate phosphohydrolase (rxn00882_c0lr), EC 3.1.3.25
   Inositol 4-phosphate + H2O → Phosphate + L-Inositol  (c0lr)
   Genes: fig|6666666.1104740.peg.1827